# Metabolic pathways - Enterococcus dispar (part 4 of 5)
KEGG pathway eds01100
Organism: Enterococcus dispar (Prokaryotes > Bacteria > Bacilli > Enterococcus)
Derived from the reference map by orthology, which does not show that the pathway is active here.

[Further reactions]
  2-Phenylacetamide <=> Phenylacetic acid. 2-Phenylacetamide + H2O <=> Phenylacetic acid + Ammonia (R02540, EC 3.5.1.4). Catalysed by amidase: PML78_11540.
  Mandelonitrile <=> Prunasin. Prunasin + H2O <=> Mandelonitrile + D-Glucose (R02558, EC 3.2.1.21). Catalysed by beta-glucosidase: PML78_07370.
  Prunasin <=> Amygdalin. Prunasin + D-Glucose <=> Amygdalin + H2O (R02985, EC 3.2.1.21). Catalysed by beta-glucosidase: PML78_07370.
  Quercetin <=> Isoquercitrin. Isoquercitrin + H2O <=> Quercetin + beta-D-Glucose (R13065, EC 3.2.1.21). Catalysed by beta-glucosidase: PML78_07370.
  Glycerone phosphate <=> Methylglyoxal. Glycerone phosphate <=> Methylglyoxal + Orthophosphate (R01016, EC 4.2.3.3). Catalysed by methylglyoxal synthase: mgsA (PML78_09590).
  GTP <=> Guanosine 3'-diphosphate 5'-triphosphate. ATP + GTP <=> AMP + Guanosine 3'-diphosphate 5'-triphosphate (R00429, EC 2.7.6.5). Catalysed by GTP diphosphokinase / guanosine-3',5'-bis(diphosphate) 3'-diphosphatase: PML78_05935; GTP pyrophosphokinase: PML78_10790.
  Guanosine 3',5'-bis(diphosphate) <=> GDP. Guanosine 3',5'-bis(diphosphate) + H2O <=> GDP + Diphosphate (R00336, EC 3.1.7.2). Catalysed by GTP diphosphokinase / guanosine-3',5'-bis(diphosphate) 3'-diphosphatase: PML78_05935.
  GDP <=> GTP. GTP + Pyruvate <=> GDP + Phosphoenolpyruvate (R00430, EC 2.7.1.40). Catalysed by pyruvate kinase: pyk.
  Guanine <=> GMP. GMP + Diphosphate <=> Guanine + 5-Phospho-alpha-D-ribose 1-diphosphate (R01229, EC 2.4.2.22, 2.4.2.8). Catalysed by hypoxanthine phosphoribosyltransferase: hpt (PML78_06490); xanthine phosphoribosyltransferase: PML78_13185.
  Xanthine <=> Xanthosine 5'-phosphate. Xanthosine 5'-phosphate + Diphosphate <=> Xanthine + 5-Phospho-alpha-D-ribose 1-diphosphate (R02142, EC 2.4.2.22, 2.4.2.8). Catalysed by hypoxanthine phosphoribosyltransferase: hpt; xanthine phosphoribosyltransferase: PML78_13185.
  Xanthosine <=> Xanthine. Xanthosine + Orthophosphate <=> Xanthine + alpha-D-Ribose 1-phosphate (R02297, EC 2.4.2.1). Catalysed by purine-nucleoside phosphorylase: PML78_09030; purine-nucleoside phosphorylase: deoD.
  Deoxyguanosine <=> Guanine. Deoxyguanosine + Orthophosphate <=> Guanine + 2-Deoxy-D-ribose 1-phosphate (R01969, EC 2.4.2.1). Catalysed by purine-nucleoside phosphorylase: PML78_09030; purine-nucleoside phosphorylase: deoD.
  GTP <=> dGTP. GTP + Formate <=> dGTP + CO2 + H2O (R11633, EC 1.1.98.6). Catalysed by ribonucleoside-triphosphate reductase (formate): nrdD (PML78_03755).
  Dihydrofolate <=> Folate. Dihydrofolate + NAD+ <=> Folate + NADH + H+ (R02235, EC 1.5.1.3). Catalysed by dihydrofolate reductase: PML78_02695.
  Folate <=> Tetrahydrofolate. Tetrahydrofolate + 2 NAD+ <=> Folate + 2 NADH + 2 H+ (R00937, EC 1.5.1.3). Catalysed by dihydrofolate reductase: PML78_02695.
  Folinic acid <=> 5,10-Methenyltetrahydrofolate. ATP + Folinic acid + H+ <=> ADP + Orthophosphate + 5,10-Methenyltetrahydrofolate (R02301, EC 6.3.3.2). Catalysed by 5-formyltetrahydrofolate cyclo-ligase: PML78_02410.
  Tetrahydrofolate <=> 10-Formyltetrahydrofolate. L-Methionyl-tRNA + 10-Formyltetrahydrofolate <=> Tetrahydrofolate + N-Formylmethionyl-tRNA (R03940, EC 2.1.2.9). Catalysed by methionyl-tRNA formyltransferase: fmt (PML78_06665).
  Tetrahydrofolate <=> 5,10-Methenyltetrahydrofolate. 5'-Phosphoribosylglycinamide + 5,10-Methenyltetrahydrofolate + H2O <=> 5'-Phosphoribosyl-N-formylglycinamide + Tetrahydrofolate (R04326, EC 2.1.2.2). Catalysed by phosphoribosylglycinamide formyltransferase 1: purN.
  Folate <=> Tetrahydrofolate. Tetrahydrofolate + 2 NADP+ <=> Folate + 2 NADPH + 2 H+ (R00940, EC 1.5.1.3). Catalysed by dihydrofolate reductase: PML78_02695.
  Dihydrofolate <=> Folate. Dihydrofolate + NADP+ <=> Folate + NADPH + H+ (R02236, EC 1.5.1.3). Catalysed by dihydrofolate reductase: PML78_02695.
  P1,P4-Bis(5'-adenosyl)tetraphosphate <=> ADP. P1,P4-Bis(5'-adenosyl)tetraphosphate + H2O <=> 2 ADP (R00125, EC 3.6.1.41). Catalysed by bis(5'-nucleosyl)-tetraphosphatase (symmetrical): yqeK (PML78_01925).
  Adenosine <=> Adenine. Adenosine + Orthophosphate <=> Adenine + alpha-D-Ribose 1-phosphate (R01561, EC 2.4.2.1). Catalysed by purine-nucleoside phosphorylase: PML78_09030; purine-nucleoside phosphorylase: deoD.
  AMP <=> Adenine. AMP + Diphosphate <=> Adenine + 5-Phospho-alpha-D-ribose 1-diphosphate (R00190, EC 2.4.2.7). Catalysed by adenine phosphoribosyltransferase: PML78_00685.
  3',5'-Cyclic AMP <=> AMP. 3',5'-Cyclic AMP + H2O <=> AMP (R00191, EC 3.1.4.53). Catalysed by 3',5'-cyclic-AMP phosphodiesterase: PML78_05470.
  dATP <=> dADP. dATP + Pyruvate <=> dADP + Phosphoenolpyruvate (R01138, EC 2.7.1.40). Catalysed by pyruvate kinase: pyk.
  dADP <=> dAMP. ATP + dAMP <=> ADP + dADP (R01547, EC 2.7.4.3). Catalysed by adenylate kinase: PML78_09235.
  Deoxyadenosine <=> Adenine. Deoxyadenosine + Orthophosphate <=> Adenine + 2-Deoxy-D-ribose 1-phosphate (R02557, EC 2.4.2.1). Catalysed by purine-nucleoside phosphorylase: PML78_09030; purine-nucleoside phosphorylase: deoD.
  ATP <=> dATP. ATP + Formate <=> dATP + CO2 + H2O (R11634, EC 1.1.98.6). Catalysed by ribonucleoside-triphosphate reductase (formate): nrdD.
  L-Methionine <=> L-Methionine S-oxide. L-Methionine + Thioredoxin disulfide + H2O <=> L-Methionine S-oxide + Thioredoxin (R02025, EC 1.8.4.14). Catalysed by L-methionine (R)-S-oxide reductase: PML78_12240.
  1-(5'-Phosphoribosyl)-5-amino-4-imidazolecarboxamide <=> 5-Amino-4-imidazolecarboxyamide. 1-(5'-Phosphoribosyl)-5-amino-4-imidazolecarboxamide + Diphosphate <=> 5-Amino-4-imidazolecarboxyamide + 5-Phospho-alpha-D-ribose 1-diphosphate (R04378, EC 2.4.2.7). Catalysed by adenine phosphoribosyltransferase: PML78_00685.
  Hypoxanthine <=> Adenine. Adenine + H2O <=> Hypoxanthine + Ammonia (R01244, EC 3.5.4.2). Catalysed by adenine deaminase: ade (PML78_07210).
  Hypoxanthine <=> Deoxyinosine. Deoxyinosine + Orthophosphate <=> Hypoxanthine + 2-Deoxy-D-ribose 1-phosphate (R02748, EC 2.4.2.1). Catalysed by purine-nucleoside phosphorylase: PML78_09030; purine-nucleoside phosphorylase: deoD.
  IMP <=> Hypoxanthine. IMP + Diphosphate <=> Hypoxanthine + 5-Phospho-alpha-D-ribose 1-diphosphate (R01132, EC 2.4.2.8). Catalysed by hypoxanthine phosphoribosyltransferase: hpt.
  IMP <=> GMP. IMP + Ammonia + NADP+ <=> GMP + NADPH + H+ (R01134, EC 1.7.1.7). Catalysed by GMP reductase: guaC (PML78_00060).
  Dimethylallyl diphosphate <=> tRNA containing 6-isopentenyladenosine. Dimethylallyl diphosphate + tRNA adenine <=> Diphosphate + tRNA containing 6-isopentenyladenosine (R01122, EC 2.5.1.75). Catalysed by tRNA dimethylallyltransferase: miaA (PML78_04395).
  3-Methyl-2-oxobutanoic acid <=> L-Valine. L-Valine + Pyruvate <=> 3-Methyl-2-oxobutanoic acid + L-Alanine (R01215, EC 2.6.1.66). Catalysed by alanine-synthesizing transaminase: PML78_13105.
  2-Oxobutanoate <=> Propanoyl-CoA. 2-Oxobutanoate + CoA <=> Propanoyl-CoA + Formate (R06987, EC 2.3.1.54). Catalysed by formate C-acetyltransferase: pflB.
  D-Fructose <=> D-Fructose 6-phosphate. ATP + D-Fructose <=> ADP + D-Fructose 6-phosphate (R00760, EC 2.7.1.4). Catalysed by fructokinase: PML78_06200, PML78_08020.
  D-Fructose 1-phosphate <=> Glycerone phosphate. D-Fructose 1-phosphate <=> Glycerone phosphate + D-Glyceraldehyde (R02568, EC 4.1.2.13). Catalysed by fructose-bisphosphate aldolase, class II: PML78_04335.
  D-Fructose 1-phosphate <=> D-Fructose 1,6-bisphosphate. ATP + D-Fructose 1-phosphate <=> ADP + D-Fructose 1,6-bisphosphate (R13203, EC 2.7.1.56). Catalysed by 1-phosphofructokinase: pfkB (PML78_00860).
  D-Mannose <=> D-Mannose 6-phosphate. Protein N(pi)-phospho-L-histidine + D-Mannose <=> Protein histidine + D-Mannose 6-phosphate (R02630, EC 2.7.1.191). Catalysed by mannose PTS system EIIAB component: PML78_03600, PML78_03605; mannose PTS system EIIC component: PML78_03595, PML78_07280; mannose PTS system EIID component: PML78_03590, PML78_07275.
  D-Fructose <=> D-Fructose 1-phosphate. Protein N(pi)-phospho-L-histidine + D-Fructose <=> Protein histidine + D-Fructose 1-phosphate (R03232, EC 2.7.1.202). Catalysed by fructose PTS system EIIA component: PML78_04995; fructose PTS system EIIBC or EIIC component: PML78_00855.
  alpha-D-Glucose <=> beta-D-Glucose (R01602, EC 5.1.3.3). Catalysed by aldose 1-epimerase: PML78_11960.
  beta-D-Glucose <=> beta-D-Glucose 6-phosphate. ATP + beta-D-Glucose <=> ADP + beta-D-Glucose 6-phosphate (R01600, EC 2.7.1.2). Catalysed by glucokinase: PML78_02395, PML78_03540.
  alpha-D-Glucose 6-phosphate <=> alpha-D-Glucose. Protein N(pi)-phospho-L-histidine + D-Glucose <=> Protein histidine + alpha-D-Glucose 6-phosphate (R02738, EC 2.7.1.199). Catalysed by sugar PTS system EIIA component: PML78_07160, PML78_07800; maltose/glucose PTS system EIICB component: PML78_03950, malX (PML78_07150), PML78_07780.
  CTP <=> CMP. CTP + H2O <=> CMP + Diphosphate (R00515, EC 3.6.1.-). Catalysed by nucleoside triphosphate pyrophosphatase: PML78_09620.
  Cytidine <=> Uridine. Cytidine + H2O <=> Uridine + Ammonia (R01878, EC 3.5.4.5). Catalysed by cytidine deaminase: PML78_09000.
  Cytidine <=> Cytosine. Cytidine + Orthophosphate <=> Cytosine + alpha-D-Ribose 1-phosphate (R02296, EC 2.4.2.2). Catalysed by pyrimidine-nucleoside phosphorylase: PML78_08990.
  CMP <=> Cytidine. ATP + Cytidine <=> ADP + CMP (R00513, EC 2.7.1.48). Catalysed by uridine kinase: udk (PML78_09805).
  CMP <=> Cytidine. UTP + Cytidine <=> UDP + CMP (R00516). Catalysed by uridine kinase: udk.
  CMP <=> Cytidine. GTP + Cytidine <=> GDP + CMP (R00517, EC 2.7.1.48). Catalysed by uridine kinase: udk.
  CMP <=> Cytidine. dATP + Cytidine <=> dADP + CMP (R01548). Catalysed by uridine kinase: udk.
  CMP <=> Cytidine. dGTP + Cytidine <=> dGDP + CMP (R02091). Catalysed by uridine kinase: udk.
  CMP <=> Cytidine. dCTP + Cytidine <=> dCDP + CMP (R02371). Catalysed by uridine kinase: udk.
  CMP <=> Cytidine. dUTP + Cytidine <=> dUDP + CMP (R02372). Catalysed by uridine kinase: udk.
  CDP <=> CMP. ATP + CMP <=> ADP + CDP (R00512, EC 2.7.4.25). Catalysed by CMP/dCMP kinase: cmk (PML78_02540).
  dUDP <=> dUMP. ATP + dUMP <=> ADP + dUDP (R02098, EC 2.7.4.9). Catalysed by dTMP kinase: tmk.
  dUMP <=> dCMP. dCMP + H2O <=> dUMP + Ammonia (R01663, EC 3.5.4.12). Catalysed by dCMP deaminase: PML78_01710.
  dUTP <=> UTP. UTP + Formate <=> dUTP + CO2 + H2O (R11635, EC 1.1.98.6). Catalysed by ribonucleoside-triphosphate reductase (formate): nrdD.
  CTP <=> dCTP. CTP + Formate <=> dCTP + CO2 + H2O (R11636, EC 1.1.98.6). Catalysed by ribonucleoside-triphosphate reductase (formate): nrdD.
  Glutaconyl-1-CoA <=> Crotonoyl-CoA. Glutaconyl-1-CoA <=> Crotonoyl-CoA + CO2 (R03028, EC 1.3.8.6, 7.2.4.5). Catalysed by carboxybiotin decarboxylase: PML78_09410, PML78_13140.
  L-Serine <=> Dehydroalanine. L-Serine <=> Dehydroalanine + H2O (R00590, EC 4.3.1.17). Catalysed by L-serine dehydratase: sdaAA, sdaAB.
  L-Serine <=> 5,10-Methylenetetrahydromethanopterin. L-Serine + 5,6,7,8-Tetrahydromethanopterin <=> 5,10-Methylenetetrahydromethanopterin + Glycine + H2O (R09099, EC 2.1.2.1). Catalysed by glycine hydroxymethyltransferase: PML78_05430.
  Chitobiose <=> N-Acetyl-D-glucosamine. Chitobiose + H2O <=> 2 N-Acetyl-D-glucosamine (R00022, EC 3.2.1.52). Catalysed by beta-N-acetylhexosaminidase: PML78_05185; hexosaminidase: PML78_06910.
  Hydroxyproline <=> L-1-Pyrroline-3-hydroxy-5-carboxylate. Hydroxyproline + NAD+ <=> L-1-Pyrroline-3-hydroxy-5-carboxylate + NADH + H+ (R03291, EC 1.5.1.2). Catalysed by pyrroline-5-carboxylate reductase: proC.
  Hydroxyproline <=> L-1-Pyrroline-3-hydroxy-5-carboxylate. Hydroxyproline + NADP+ <=> L-1-Pyrroline-3-hydroxy-5-carboxylate + NADPH + H+ (R03293, EC 1.5.1.2). Catalysed by pyrroline-5-carboxylate reductase: proC.
  alpha-D-Ribose 1-phosphate <=> D-Ribose 5-phosphate (R01057, EC 5.4.2.2, 5.4.2.7). Catalysed by phosphoglucomutase: PML78_03095, PML78_07545; phosphopentomutase: deoB (PML78_09025).
  UMP <=> UTP. UTP + H2O <=> UMP + Diphosphate (R00662, EC 3.6.1.-). Catalysed by nucleoside triphosphate pyrophosphatase: PML78_09620.
  UMP <=> Uracil. UMP + Diphosphate <=> Uracil + 5-Phospho-alpha-D-ribose 1-diphosphate (R00966, EC 2.4.2.9). Catalysed by uracil phosphoribosyltransferase: upp (PML78_05415); pyrimidine operon attenuation protein / uracil phosphoribosyltransferase: pyrR (PML78_01135).
  UMP <=> Uridine. UTP + Uridine <=> UDP + UMP (R00967). Catalysed by uridine kinase: udk.
  UMP <=> Uridine. GTP + Uridine <=> GDP + UMP (R00968, EC 2.7.1.48). Catalysed by uridine kinase: udk.
  UMP <=> Uridine. ITP + Uridine <=> IDP + UMP (R00970). Catalysed by uridine kinase: udk.
  UMP <=> Uridine. dGTP + Uridine <=> dGDP + UMP (R01880). Catalysed by uridine kinase: udk.
  UMP <=> Uridine. dTTP + Uridine <=> dTDP + UMP (R02097). Catalysed by uridine kinase: udk.
  UMP <=> Uridine. dCTP + Uridine <=> dCDP + UMP (R02327). Catalysed by uridine kinase: udk.
  UMP <=> Uridine. dUTP + Uridine <=> dUDP + UMP (R02332). Catalysed by uridine kinase: udk.
  Thiamin diphosphate <=> Thiamin monophosphate. Thiamin diphosphate + H2O <=> Thiamin monophosphate + Orthophosphate (R00615, EC 3.6.1.-). Catalysed by ribosome biogenesis GTPase / thiamine phosphate phosphatase: rsgA.
  Thiamin diphosphate <=> Thiamin triphosphate. Thiamin diphosphate + ADP <=> Thiamin triphosphate + AMP (R11319, EC 2.7.4.3). Catalysed by adenylate kinase: PML78_09235.
  Inositol 1-phosphate <=> myo-Inositol. Inositol 1-phosphate + H2O <=> myo-Inositol + Orthophosphate (R01185, EC 3.1.3.25). Catalysed by myo-inositol-1(or 4)-monophosphatase: PML78_00105.
  Menaquinone <=> Menaquinol. Menaquinone + H+ + NADH <=> Menaquinol + NAD+ (R02964, EC 1.6.5.2). Catalysed by NAD(P)H dehydrogenase (quinone): PML78_08395.
  meso-2,6-Diaminoheptanedioate <=> UDP-N-acetylmuramoyl-L-alanyl-gamma-D-glutamyl-meso-2,6-diaminopimelate. ATP + UDP-N-acetylmuramoyl-L-alanyl-D-glutamate + meso-2,6-Diaminoheptanedioate <=> ADP + Orthophosphate + UDP-N-acetylmuramoyl-L-alanyl-gamma-D-glutamyl-meso-2,6-diaminopimelate (R02788, EC 6.3.2.13). Catalysed by UDP-N-acetylmuramoyl-L-alanyl-D-glutamate--2,6-diaminopimelate ligase: PML78_06265.
  UDP-N-acetylmuramoyl-L-alanyl-gamma-D-glutamyl-meso-2,6-diaminopimelate <=> UDP-N-acetylmuramoyl-L-alanyl-D-glutamyl-6-carboxy-L-lysyl-D-alanyl-D-alanine. ATP + UDP-N-acetylmuramoyl-L-alanyl-gamma-D-glutamyl-meso-2,6-diaminopimelate + D-Alanyl-D-alanine <=> ADP + Orthophosphate + UDP-N-acetylmuramoyl-L-alanyl-D-glutamyl-6-carboxy-L-lysyl-D-alanyl-D-alanine (R04617, EC 6.3.2.10). Catalysed by UDP-N-acetylmuramoyl-tripeptide--D-alanyl-D-alanine ligase: PML78_09870.
  UDP-N-acetylmuramoyl-L-alanyl-D-glutamyl-6-carboxy-L-lysyl-D-alanyl-D-alanine <=> Undecaprenyl-diphospho-N-acetylmuramoyl-L-alanyl-D-glutamyl-meso-2,6-diaminopimeloyl-D-alanyl-D-alanine. UDP-N-acetylmuramoyl-L-alanyl-D-glutamyl-6-carboxy-L-lysyl-D-alanyl-D-alanine + di-trans,poly-cis-Undecaprenyl phosphate <=> UMP + Undecaprenyl-diphospho-N-acetylmuramoyl-L-alanyl-D-glutamyl-meso-2,6-diaminopimeloyl-D-alanyl-D-alanine (R05630, EC 2.7.8.13). Catalysed by phospho-N-acetylmuramoyl-pentapeptide-transferase: mraY (PML78_03450).
  Undecaprenyl-diphospho-N-acetylmuramoyl-L-alanyl-D-glutamyl-meso-2,6-diaminopimeloyl-D-alanyl-D-alanine <=> Undecaprenyl-diphospho-N-acetylmuramoyl-(N-acetylglucosamine)-L-alanyl-D-glutamyl-meso-2,6-diaminopimeloyl-D-alanyl-D-alanine. Undecaprenyl-diphospho-N-acetylmuramoyl-L-alanyl-D-glutamyl-meso-2,6-diaminopimeloyl-D-alanyl-D-alanine + UDP-N-acetyl-alpha-D-glucosamine <=> Undecaprenyl-diphospho-N-acetylmuramoyl-(N-acetylglucosamine)-L-alanyl-D-glutamyl-meso-2,6-diaminopimeloyl-D-alanyl-D-alanine + UDP (R05032, EC 2.4.1.227). Catalysed by UDP-N-acetylglucosamine--N-acetylmuramyl-(pentapeptide) pyrophosphoryl-undecaprenol N-acetylglucosamine transferase: murG (PML78_03440).
  Sucrose <=> D-Glucose + D-Fructose. Sucrose + H2O <=> D-Fructose + D-Glucose (R00801, EC 3.2.1.20). Catalysed by alpha-glucosidase: PML78_10695.
  alpha,alpha-Trehalose <=> D-Glucose. alpha,alpha-Trehalose + Orthophosphate <=> D-Glucose + beta-D-Glucose 1-phosphate (R02727, EC 2.4.1.64). Catalysed by alpha,alpha-trehalose phosphorylase: PML78_04055.
  alpha,alpha'-Trehalose 6-phosphate <=> D-Glucose. H2O + alpha,alpha'-Trehalose 6-phosphate <=> D-Glucose + D-Glucose 6-phosphate (R00837, EC 3.2.1.122, 3.2.1.93). Catalysed by trehalose-6-phosphate hydrolase: PML78_07560; maltose-6'-phosphate glucosidase: PML78_03945, PML78_11315.
  Cellobiose <=> D-Glucose. Cellobiose + H2O <=> 2 D-Glucose (R00306, EC 3.2.1.21). Catalysed by beta-glucosidase: PML78_07370.
  Cellodextrin <=> Cellobiose. Cellodextrin + (n-2) H2O <=> (n-2) D-Glucose + Cellobiose (R02887, EC 3.2.1.21). Catalysed by beta-glucosidase: PML78_07370.
  beta-D-Glucoside <=> D-Glucose. beta-D-Glucoside + H2O <=> D-Glucose + ROH (R03527, EC 3.2.1.21). Catalysed by beta-glucosidase: PML78_07370.
  D-Glucuronolactone <=> D-Glucarate. D-Glucuronolactone + NAD+ + 2 H2O <=> D-Glucarate + NADH + H+ (R02957, EC 1.2.1.3). Catalysed by aldehyde dehydrogenase (NAD+): PML78_08700.
  Indole-3-acetaldehyde <=> Indole-3-acetate. Indole-3-acetaldehyde + NAD+ + H2O <=> Indole-3-acetate + NADH + H+ (R02678, EC 1.2.1.3). Catalysed by aldehyde dehydrogenase (NAD+): PML78_08700.
  (Indol-3-yl)acetamide <=> Indole-3-acetate. (Indol-3-yl)acetamide + H2O <=> Indole-3-acetate + Ammonia (R03096, EC 3.5.1.4). Catalysed by amidase: PML78_11540.
  Nicotinate D-ribonucleotide <=> Nicotinate. Nicotinate D-ribonucleotide + Diphosphate + ADP + Orthophosphate <=> Nicotinate + 5-Phospho-alpha-D-ribose 1-diphosphate + ATP + H2O + H+ (R01724, EC 6.3.4.21). Catalysed by nicotinate phosphoribosyltransferase: PML78_11130.
  Nicotinate D-ribonucleoside <=> Nicotinate. Nicotinate D-ribonucleoside + Orthophosphate <=> Nicotinate + alpha-D-Ribose 1-phosphate + H+ (R02295, EC 2.4.2.1). Catalysed by purine-nucleoside phosphorylase: PML78_09030; purine-nucleoside phosphorylase: deoD.
  NAD+ <=> NADP+. ATP + NAD+ <=> ADP + NADP+ (R00104, EC 2.7.1.23). Catalysed by NAD+ kinase: PML78_10795.
  NAD+ <=> Nicotinamide. NAD+ + Histone N6-acetyl-L-lysine + H2O <=> Nicotinamide + Histone-L-lysine + O-Acetyl-ADP-ribose + H+ (R10633, EC 2.3.1.286). Catalysed by NAD-dependent protein deacetylase/lipoamidase: PML78_09700.
  NAD+ <=> Nicotinamide. NAD+ + Protein N6-acetyl-L-lysine + H2O <=> Nicotinamide + Protein lysine + O-Acetyl-ADP-ribose + H+ (R10634, EC 2.3.1.286). Catalysed by NAD-dependent protein deacetylase/lipoamidase: PML78_09700.
  dGDP <=> dGTP. dGTP + Pyruvate <=> dGDP + Phosphoenolpyruvate (R01858, EC 2.7.1.40). Catalysed by pyruvate kinase: pyk.
  dGDP <=> dGMP. ATP + dGMP <=> ADP + dGDP (R02090, EC 2.7.4.8). Catalysed by guanylate kinase: gmk.
  dCDP <=> dCMP. ATP + dCMP <=> ADP + dCDP (R01665, EC 2.7.4.25). Catalysed by CMP/dCMP kinase: cmk.
  L-Alanine <=> Pyruvate. L-Alanine + NAD+ + H2O <=> Pyruvate + Ammonia + NADH + H+ (R00396, EC 1.4.1.1). Catalysed by alanine dehydrogenase: ald (PML78_11335).
  L-Alanine <=> D-Alanine (R00401, EC 5.1.1.1). Catalysed by alanine racemase: alr (PML78_09885).
  2,3-Dihydroxytoluene <=> 2-Hydroxy-6-keto-2,4-heptadienoate. 2,3-Dihydroxytoluene + Oxygen <=> 2-Hydroxy-6-keto-2,4-heptadienoate (R04089, EC 1.13.11.2). Catalysed by catechol 2,3-dioxygenase: PML78_05555.
  L-Citrulline <=> L-Arginine. L-Arginine + H2O <=> L-Citrulline + Ammonia (R00552, EC 3.5.3.6). Catalysed by arginine deiminase: arcA (PML78_02310).
  4-Guanidinobutanamide <=> 4-Guanidinobutanoate. 4-Guanidinobutanamide + H2O <=> 4-Guanidinobutanoate + Ammonia (R03180, EC 3.5.1.4). Catalysed by amidase: PML78_11540.
  Pyridoxamine phosphate <=> Pyridoxamine. ATP + Pyridoxamine <=> ADP + Pyridoxamine phosphate (R02493, EC 2.7.1.35). Catalysed by pyridoxine kinase: PML78_01390, thiD.
  D-Gluconic acid <=> 6-Phospho-D-gluconate. ATP + D-Gluconic acid <=> ADP + 6-Phospho-D-gluconate (R01737, EC 2.7.1.12). Catalysed by gluconokinase: PML78_03935.
  O-Phospho-L-serine <=> L-Cysteine. O-Phospho-L-serine + Hydrogen sulfide <=> L-Cysteine + Orthophosphate (R07274, EC 2.5.1.47). Catalysed by cysteine synthase: PML78_10300.
  Thymine <=> Thymidine. Thymidine + Orthophosphate <=> Thymine + 2-Deoxy-D-ribose 1-phosphate (R01570, EC 2.4.2.2). Catalysed by pyrimidine-nucleoside phosphorylase: PML78_08990.
  Thymidine <=> dTMP. ATP + Thymidine <=> ADP + dTMP (R01567, EC 2.7.1.21). Catalysed by thymidine kinase: PML78_05450.
  dTTP <=> dTMP. dTTP + H2O <=> dTMP + Diphosphate (R11323, EC 3.6.1.-). Catalysed by nucleoside triphosphate pyrophosphatase: PML78_09620.
  Biotin <=> Biotinyl-5'-AMP. ATP + Biotin <=> Diphosphate + Biotinyl-5'-AMP (R01074, EC 6.3.4.15). Catalysed by BirA family transcriptional regulator, biotin operon repressor / biotin---[acetyl-CoA-carboxylase] ligase: PML78_08065.
  Biotinyl-5'-AMP <=> Holo-[carboxylase]. Biotinyl-5'-AMP + Apo-[carboxylase] <=> AMP + Holo-[carboxylase] (R05145, EC 6.3.4.15). Catalysed by BirA family transcriptional regulator, biotin operon repressor / biotin---[acetyl-CoA-carboxylase] ligase: PML78_08065.
  HCO3- <=> CO2. HCO3- + H+ <=> CO2 + H2O (R10092, EC 4.2.1.1). Catalysed by carbonic anhydrase: PML78_01190; carbonic anhydrase: PML78_04420.
  Starch <=> Dextrin. Starch <=> Dextrin + Maltose (R02112, EC 3.2.1.1, 3.2.1.133). Catalysed by alpha-amylase: PML78_00870; cyclomaltodextrinase / maltogenic alpha-amylase / neopullulanase: PML78_10685.
  Cyclomaltodextrin <=> Maltodextrin. Cyclomaltodextrin + H2O <=> Maltodextrin (R03122, EC 3.2.1.54). Catalysed by cyclomaltodextrinase / maltogenic alpha-amylase / neopullulanase: PML78_10685.
  Maltodextrin <=> Maltose. Maltodextrin + H2O <=> Maltose (R11262, EC 3.2.1.1, 3.2.1.133). Catalysed by alpha-amylase: PML78_00870; cyclomaltodextrinase / maltogenic alpha-amylase / neopullulanase: PML78_10685.
  Maltose <=> D-Glucose. Maltose + H2O <=> 2 D-Glucose (R00028, EC 3.2.1.20). Catalysed by alpha-glucosidase: PML78_10695.
  Maltose <=> D-Glucose. Maltose + Orthophosphate <=> D-Glucose + beta-D-Glucose 1-phosphate (R01555, EC 2.4.1.8). Catalysed by maltose phosphorylase: PML78_05530, PML78_06020.
  Tetrahydrobiopterin <=> 7,8-Dihydrobiopterin. Tetrahydrobiopterin + NADP+ <=> 7,8-Dihydrobiopterin + NADPH + H+ (R11765, EC 1.5.1.3). Catalysed by dihydrofolate reductase: PML78_02695.
  Naringenin <=> Naringenin 7-O-beta-D-glucoside. Naringenin 7-O-beta-D-glucoside + H2O <=> Naringenin + beta-D-Glucose (R13081, EC 3.2.1.21). Catalysed by beta-glucosidase: PML78_07370.
  (S)-4-Hydroxymandelonitrile <=> Dhurrin. Dhurrin + H2O <=> (S)-4-Hydroxymandelonitrile + beta-D-Glucose (R10035, EC 3.2.1.21). Catalysed by beta-glucosidase: PML78_07370.
  Galactosylceramide <=> Sulfatide. Sulfatide + H2O <=> Galactosylceramide + Sulfate (R04856, EC 3.1.6.1). Catalysed by arylsulfatase: PML78_07270.
  Reduced FMN <=> FMN. Reduced FMN + NADP+ <=> FMN + NADPH + H+ (R05706, EC 1.5.1.38, 1.5.1.39). Catalysed by FMN reductase (NADPH): PML78_10415; FMN reductase [NAD(P)H]: PML78_09085.
  Propanoate <=> Propanoyl phosphate. ATP + Propanoate <=> ADP + Propanoyl phosphate (R01353, EC 2.7.2.1). Catalysed by acetate kinase: PML78_06100.
  D-Galactosamine 6-phosphate <=> D-Tagatose 6-phosphate. D-Galactosamine 6-phosphate + H2O <=> D-Tagatose 6-phosphate + Ammonia (R08365, EC 3.5.99.-). Catalysed by D-galactosamine 6-phosphate deaminase/isomerase: PML78_10900.
  D-Tagatose 6-phosphate <=> D-Tagatose 1,6-bisphosphate. D-Tagatose 6-phosphate + ATP <=> D-Tagatose 1,6-bisphosphate + ADP (R03236, EC 2.7.1.11, 2.7.1.144). Catalysed by 6-phosphofructokinase 1: pfkA; tagatose 6-phosphate kinase: lacC (PML78_02220).
  D-Tagatose 1,6-bisphosphate <=> D-Glyceraldehyde 3-phosphate. D-Tagatose 1,6-bisphosphate <=> Glycerone phosphate + D-Glyceraldehyde 3-phosphate (R01069, EC 4.1.2.40). Catalysed by tagatose 1,6-diphosphate aldolase: lacD (PML78_02215), lacD (PML78_04990).
  D-Tagatose 6-phosphate <=> D-Tagatose 1,6-bisphosphate. CTP + D-Tagatose 6-phosphate <=> CDP + D-Tagatose 1,6-bisphosphate (R03237, EC 2.7.1.11). Catalysed by 6-phosphofructokinase 1: pfkA.
  D-Tagatose 6-phosphate <=> D-Tagatose 1,6-bisphosphate. UTP + D-Tagatose 6-phosphate <=> UDP + D-Tagatose 1,6-bisphosphate (R03238, EC 2.7.1.11). Catalysed by 6-phosphofructokinase 1: pfkA.
  D-Tagatose 6-phosphate <=> D-Tagatose 1,6-bisphosphate. ITP + D-Tagatose 6-phosphate <=> IDP + D-Tagatose 1,6-bisphosphate (R03239, EC 2.7.1.11). Catalysed by 6-phosphofructokinase 1: pfkA.
  myo-Inositol 4-phosphate <=> myo-Inositol. myo-Inositol 4-phosphate + H2O <=> myo-Inositol + Orthophosphate (R01186, EC 3.1.3.25). Catalysed by myo-inositol-1(or 4)-monophosphatase: PML78_00105.
  Glycerone <=> Glycerone phosphate. Phosphoenolpyruvate + Glycerone <=> Pyruvate + Glycerone phosphate (R01012, EC 2.7.1.121). Catalysed by phosphoenolpyruvate---glycerone phosphotransferase subunit DhaK: dhaK (PML78_10080); phosphoenolpyruvate---glycerone phosphotransferase subunit DhaL: dhaL (PML78_10085); phosphoenolpyruvate---glycerone phosphotransferase subunit DhaM: dhaM (PML78_10075).
  Glycerone <=> Glycerol. Glycerol + NAD+ <=> Glycerone + NADH + H+ (R01034, EC 1.1.1.6). Catalysed by glycerol dehydrogenase: PML78_00720, PML78_10070.
  Agmatine <=> N-Carbamoylputrescine. Agmatine + H2O <=> N-Carbamoylputrescine + Ammonia (R01416, EC 3.5.3.12). Catalysed by agmatine deiminase: aguA (PML78_03840), aguA (PML78_03850).
  4-Aminobutyraldehyde <=> 4-Aminobutanoate. 4-Aminobutyraldehyde + NADP+ + H2O <=> 4-Aminobutanoate + NADPH + H+ (R01986, EC 1.2.1.3). Catalysed by aldehyde dehydrogenase (NAD+): PML78_08700.
  4-Aminobutyraldehyde <=> 4-Aminobutanoate. 4-Aminobutyraldehyde + NAD+ + H2O <=> 4-Aminobutanoate + NADH + H+ (R02549, EC 1.2.1.3). Catalysed by aldehyde dehydrogenase (NAD+): PML78_08700.
  3,4-Dihydroxymandelaldehyde <=> 3,4-Dihydroxyphenylethyleneglycol. 3,4-Dihydroxyphenylethyleneglycol + NAD+ <=> 3,4-Dihydroxymandelaldehyde + NADH + H+ (R04880, EC 1.1.1.1). Catalysed by alcohol dehydrogenase: PML78_10425; acetaldehyde dehydrogenase / alcohol dehydrogenase: adhE.
  3'-Phosphoadenylyl sulfate <=> Adenylyl sulfate. 3'-Phosphoadenylyl sulfate + H2O <=> Adenylyl sulfate + Orthophosphate (R00508, EC 3.1.3.7). Catalysed by bifunctional oligoribonuclease and PAP phosphatase NrnA: PML78_04975.
  Galactitol <=> Galactitol 1-phosphate. Galactitol + Protein N(pi)-phospho-L-histidine <=> Galactitol 1-phosphate + Protein histidine (R05570, EC 2.7.1.200). Catalysed by galactitol PTS system EIIA component: PML78_06860; galactitol PTS system EIIB component: PML78_06855; galactitol PTS system EIIC component: PML78_06850.
  Lactose <=> Lactose 6'-phosphate. Protein N(pi)-phospho-L-histidine + Lactose <=> Protein histidine + Lactose 6'-phosphate (R04393, EC 2.7.1.207). Catalysed by lactose PTS system EIIA component: PML78_05225, PML78_10270, PML78_11040; lactose PTS system EIICB component: PML78_10275, PML78_11045.
  Lactose 6'-phosphate <=> D-Galactose 6-phosphate. Lactose 6'-phosphate + H2O <=> beta-D-Glucose + D-Galactose 6-phosphate (R03256, EC 3.2.1.85). Catalysed by 6-phospho-beta-galactosidase: lacG (PML78_10280), lacG (PML78_11035).
